MYb535 (Mvgnu/glyclact): Exchange and demand reactions
Organism: an organism or community that the file does not name
381 reactions.

Boundary reactions, extracellular space, both ways: (R)-Propane-1,2-diol; (S)-Propane-1,2-diol; 1,4-alpha-D-glucan; 1,5-Diaminopentane; 2',3'-Cyclic AMP; 2',3'-Cyclic CMP; 2',3'-Cyclic GMP; 2',3'-Cyclic UMP; 2,5-diketo-D-gluconate; Meso-2,6-Diaminoheptanedioate; 2-Aminoethylphosphonate; 2-Dehydro-3-deoxy-D-gluconate; N 2 methyl 3 5 dinitrophenyl 4 methyl 3 5 dinitroaniline; D-Glycerate 2-phosphate; 3,4-Dihydroxyphenylacetaldehyde; N N bis 3 5 dinitrotolyl amine; 3 AMP; 3 CMP; Guanosine 3 phosphate; 3-Phospho-D-glycerate; 3 UMP; 4-Aminobutanoate; 4-aminobenzoyl-glutamate; 4-Hydroxy-benzyl alcohol; 4-Hydroxybenzoate; 4-Hydroxyphenylacetaldehyde; 4-Hydroxy-L-threonine; 5-Dehydro-D-gluconate; 5'-deoxyribose; 5-Methylthio-D-ribose; 6 Aminopenicillanic acid; L-alanine-D-glutamate-meso-2,6-diaminoheptanedioate-D-alanine; L-alanine-D-glutamate-meso-2,6-diaminoheptanedioate; L-alanine-D-glutamate; L-alanine-L-glutamate; 3 Hydroxy 4Z decenic acid; Acetate; Acetoacetate; Acetaldehyde; N-Acetyl-D-galactosamine 1-phosphate; N-Acetyl-D-galactosamine; N-Acetyl-D-glucosamine 1-phosphate; N-Acetyl-D-glucosamine; N-Acetyl-D-mannosamine; N-Acetylmuramate; N-Acetylneuraminate; Cis-Aconitate; O-Acetyl-L-serine; R Acetoin; Adenine; Adenosine; Agmatine; 2-Oxoglutarate; Beta-Alanine; Ala L asp L; Ala L glu L; D-Alanine; L-Alanine; D-Alanyl-D-alanine; D-Allose; Allantoin; AMP; N-Acetyl-D-glucosamine(anhydrous)N-Acetylmuramic acid; Ampicillin; D Arabinose; L-Arabinose; Arbutin; L-Arginine; L-Ascorbate; L-Asparagine; Arsenite; Arsenate; L-Aspartate; Biotin; Butyrate (n-C4:0); Butanesulfonate; Butanesulfonate; Benzoate; Calcium; Cadmium; Cellobiose; Cys Gly; Choline; N,N'-diacetylchitobiose; Citrate; Chloride; Chloramphenicol; Carboxymycobactin T (R=8 carbon, final carbon is carboxyl group); CMP; CO2; Carbon monoxide; Co2+; L-Carnitine; Cytosine; Copper; Cu+; Hydrogen cyanide; D-Cysteine; L-Cysteine; Cytidine; Deoxyadenosine; DAMP; Decanoate (n-C10:0); DCMP; Deoxycytidine; Dodecanoate (n-C12:0); DGMP; Deoxyguanosine; Dihydroxyacetone; DIMP C10H12N4O7P; Deoxyinosine; Dimethyl sulfide; Dimethyl sulfone; Dimethyl sulfoxide; Dopamine; Doxorubicin; Deoxyribose; DTMP; DUMP; Deoxyuridine; 1-deoxy-D-xylulose; D-Xylonate; Enterochelin; Ethanolamine; Ethanesulfonate; Ethanesulfonate; Ethanol; D-Fructose 6-phosphate; Flavin adenine dinucleotide oxidized; Formaldehyde; Fe2+; Iron (Fe3+); Fe(III)dicitrate; 2-3-dihydroxybenzoylserine trimer-Fe-III; Ferric 2,3-dihydroxybenzoylserine; Iron III chelated mycobactin T; Ferrypyoverdine P putida KT2440 specific; Fe-enterobactin; Generic ferrioxamine-Fe-III; Ferroxamine minus Fe(3); FMN C17H19N4O9P; Formate; Formamide; D-Fructose; D-Fructuronate; Fumarate; Fusidic acid; D-Glucose 1-phosphate; Sn-Glycero-3-phosphocholine; Sn-Glycero-3-phosphoethanolamine.

Boundary reactions, extracellular space, both ways: Glycerophosphoglycerol; Sn-Glycero-3-phospho-1-inositol; Glycerophosphoserine; D-Glucose 6-phosphate; Alpha-D-Galactose 1-phosphate; Beta D-Galactose; D-Galactose; D-Galactarate; D-Galactonate; L-Galactonate; Galactitol; D-Galacturonate; D-Glucosamine 6-phosphate; D-Glucosamine; Gamma-butyrobetaine; GDP; D-Glucose; Alpha D-glucose; D-Gluconate; D-Glucarate; D-Glucuronate 1-phosphate; D-Glucuronate; L-Glutamine; L-Glutamate; Beta-1,3/1,4-glucan (Barley, n=4, Glc beta1->3,4 Glc); Beta-1,3/1,4-glucan (Barley, n=6, Glc beta1->3,4 Glc); Gly asn L; Gly asp L; Glycine; Gly glu L; Gly pro L C7H12N2O3; D-Glyceraldehyde; Glycine betaine; Glycerol 2-phosphate; Glycerol 3-phosphate; (R)-Glycerate; Glycerol; Glycolate; GMP; Guanosine; Reduced glutathione; GTP; Guanine; Hydrogen; Hydrogen peroxide; H2O; Hydrogen sulfide; H+; Hexadecanoate (n-C16:0); Hexadecenoate (n-C16:1); Hexanesulfonate; Mercury charged 2; L-Histidine; L-Homoserine; Hydroquinone; Hexanoate (n-C6:0); Hypoxanthine; Isocitrate; L-Idonate; L-Isoleucine; IMP; Indole 3 acetate; Indole; Myo-Inositol; Inosine; Isethionic acid; Iron bound extracellular staphyloferrin A; Iron bound extracellular staphyloferrin B; Isethionate; Potassium; D-Lactate; L-Lactate; Lactose; L-Leucine; Lipoate; Laminaribiose; L-Lysine; L-Lyxose; M-Xylene; Alpha Methyl D glucoside; D-Malate; L-Malate; Maltose; Maltoheptaose; Maltohexaose; Maltopentaose; Maltotriose; Maltotetraose; D-Mannose 6-phosphate; D-Mannose; 2(alpha-D-Mannosyl)-D-glycerate; Beta Methylglucoside; Mycobactin T; Melibiose; Methanol; Met L ala L C8H16N2O3S; D-Methionine; L-Methionine; 1-O-methyl-Beta-D-glucuronate; L-methionine-R-sulfoxide; L-Methionine Sulfoxide; Magnesium; S-Methyl-L-methionine; Manganese; D-Mannitol; Molybdate; Methanesulfonate; (2R,4S)-2-methyl-2,3,3,4-tetrahydroxytetrahydrofuran; Nitrogen; Nitrous oxide; Sodium; Nicotinate; Ammonium; Nickel; NMN; Nitrite; Nitrate; Nitric oxide; Novobiocin; O2; Superoxide anion; Oxaloacetate; Octadecanoate (n-C18:0); Octadecenoate (n-C18:1); Octanoate (n-C8:0); Ornithine; Orotate; Oxalate; P-methyltoluene; Phenylacetic acid; Phenylacetaldehyde; Phenethylamine; Penicillin G C16H18N2O4S; Pentanesulfonate; Phosphoenolpyruvate; L-Phenylalanine; Protoheme; Phosphate; (R)-Pantothenate; Propionate (n-C3:0); Propanal; Phosphonate; L-Proline; L-Prolinylglycine; Proline-histidine-glutamine tripeptide; O-Phospho-L-serine; Pentanoate; Putrescine; Pyridoxal; Pyridoxine.

Boundary reactions, extracellular space, both ways: Pyoverdine P putida specific; Pyruvate; Quinate; Alpha-D-Ribose 5-phosphate; Raffinose; D-Ribose; Riboflavin C17H20N4O6; L-Rhamnose; N Ribosylnicotinamide; Sulfur; Salicylate; Salmochelin-S2; Salmochelin-S2-Fe-III; Salmochelin-S4; Salmochelin-S4-Fe-III; D-Sorbitol; Selenate; D-Serine; L-Serine; Serine-glutamine-glycine tripeptide; Siroheme; Shikimate; Selenite; Sulfite; Sulfate; Spermidine; Staphyloferrin A; Staphyloferrin B; Succinate; Sucrose; Sulfoacetate; Sulfoacetate; D-Tagatose; D-tartrate; L-tartrate; Taurine; Thiocyanate; Tetrathionate; Thiamin; L-Threonine; L-Threonine O-3-phosphate; Thymine; Thymidine; Trimethylamine; Trimethylamine N-oxide; 2 4 6 Trinitrotoluene; Toluene; Trehalose; L-Tryptophan; Thiosulfate; Tetradecanoate (n-C14:0); Tetradecenoate (n-C14:1); Tetracycline; Tyramine; L-Tyrosine; Phosphotyrosine; UDP-N-acetyl-D-glucosamine; UDP-N-acetyl-D-galactosamine; UDPglucose; UDPgalactose; UDP-D-glucuronate; UMP; Uracil; Urate; Urea; Uridine; L-Valine; Xanthine; Xanthosine 5'-phosphate; Xanthosine; Xylotriose; D-Xylose; Xylan (4 backbone units, 1 glcur side chain); Xylobiose; L-Xylulose; Zinc.

Boundary reactions, cytosol, leaves the system: 2-Octaprenyl-6-hydroxyphenol; Aminoacetaldehyde; Heme O C49H56FeN4O5; Lipoate (protein bound); Siroheme.